One subsystem of AGORA2 Brachyspira pilosicoli B2904, a genome-scale metabolic model of Brachyspira pilosicoli B2904, version 2.01: 909 reactions (part 1 of 5).

reaction | equation | compartment | EC | gene rule | PMID
(S)-propane-1,2-diol diffusion extracellular to periplasm | (S)-propane-1,2-diol [extracellular space] ⇌ (S)-propane-1,2-diol [periplasm] | several | - | - | -
S-Propane-1,2-diol facilitated transport, periplasmatic | (S)-propane-1,2-diol [periplasm] ⇌ (S)-propane-1,2-diol [cytosol] | several | - | - | -
1-hydroxy S-ibuprofen-glucuronide diffusion extracellular to periplasm | 1-hydroxy S-ibuprofen-glucuronide [extracellular space] ⇌ 1-hydroxy S-ibuprofen-glucuronide [periplasm] | several | - | - | -
Glucuronate transport in via proton symport (in),1-hydroxy S-ibuprofen-glucuronide, periplasmatic | 1-hydroxy S-ibuprofen-glucuronide [periplasm] + H+ [periplasm] → 1-hydroxy S-ibuprofen-glucuronide [cytosol] + H+ [cytosol] | several | - | - | -
beta-glucuronidase reaction product export,1-hydroxy S-ibuprofen, periplasmatic | 1-hydroxy S-ibuprofen [cytosol] → 1-hydroxy S-ibuprofen [periplasm] | several | - | - | -
1-hydroxy S-ibuprofen diffusion extracellular to periplasm | 1-hydroxy S-ibuprofen [extracellular space] ⇌ 1-hydroxy S-ibuprofen [periplasm] | several | - | - | -
1-OH-midazolam-glucuronide diffusion extracellular to periplasm | 1-OH-midazolam-glucuronide [extracellular space] ⇌ 1-OH-midazolam-glucuronide [periplasm] | several | - | - | -
Glucuronate transport in via proton symport 1-OH-midazolam-glucuronide, periplasmatic | 1-OH-midazolam-glucuronide [periplasm] + H+ [periplasm] → 1-OH-midazolam-glucuronide [cytosol] + H+ [cytosol] | several | - | - | -
beta-glucuronidase reaction product export 1-OH-midazolam, periplasmatic | 1-OH-midazolam [cytosol] → 1-OH-midazolam [periplasm] | several | - | - | -
1-OH-midazolam diffusion extracellular to periplasm | 1-OH-midazolam [extracellular space] ⇌ 1-OH-midazolam [periplasm] | several | - | - | -
2-hydroxy-atorvastatin-acyl-glucuronide diffusion extracellular to periplasm | 2-hydroxy-atorvastatin-acyl-glucuronide [extracellular space] ⇌ 2-hydroxy-atorvastatin-acyl-glucuronide [periplasm] | several | - | - | -
Glucuronate transport in via proton symport 2-hydroxy-atorvastatin-acyl-glucuronide, periplasmatic | 2-hydroxy-atorvastatin-acyl-glucuronide [periplasm] + H+ [periplasm] → 2-hydroxy-atorvastatin-acyl-glucuronide [cytosol] + H+ [cytosol] | several | - | - | -
beta-glucuronidase reaction product export 2-hydroxy-atorvastatin-acid / ortho-hydroxy-atorvastatin acid, periplasmatic | 2-hydroxy-atorvastatin-acid / ortho-hydroxy-atorvastatin acid [cytosol] → 2-hydroxy-atorvastatin-acid / ortho-hydroxy-atorvastatin acid [periplasm] | several | - | - | -
2-hydroxy-atorvastatin-acid / ortho-hydroxy-atorvastatin acid diffusion extracellular to periplasm | 2-hydroxy-atorvastatin-acid / ortho-hydroxy-atorvastatin acid [extracellular space] ⇌ 2-hydroxy-atorvastatin-acid / ortho-hydroxy-atorvastatin acid [periplasm] | several | - | - | -
2-hydroxy-atorvastatin-lactone-glucuronide diffusion extracellular to periplasm | 2-hydroxy-atorvastatin-lactone-glucuronide [extracellular space] ⇌ 2-hydroxy-atorvastatin-lactone-glucuronide [periplasm] | several | - | - | -
Glucuronate transport in via proton symport 2-hydroxy-atorvastatin-lactone-glucuronide, periplasmatic | 2-hydroxy-atorvastatin-lactone-glucuronide [periplasm] + H+ [periplasm] → 2-hydroxy-atorvastatin-lactone-glucuronide [cytosol] + H+ [cytosol] | several | - | - | -
beta-glucuronidase reaction product export 2-hydroxy-atorvastatin-lactone / ortho-hydroxy-atorvastatin lactone, periplasmatic | 2-hydroxy-atorvastatin-lactone / ortho-hydroxy-atorvastatin lactone [cytosol] → 2-hydroxy-atorvastatin-lactone / ortho-hydroxy-atorvastatin lactone [periplasm] | several | - | - | -
2-hydroxy-atorvastatin-lactone / ortho-hydroxy-atorvastatin lactone diffusion extracellular to periplasm | 2-hydroxy-atorvastatin-lactone / ortho-hydroxy-atorvastatin lactone [extracellular space] ⇌ 2-hydroxy-atorvastatin-lactone / ortho-hydroxy-atorvastatin lactone [periplasm] | several | - | - | -
2-hydroxy S-ibuprofen-glucuronide diffusion extracellular to periplasm | 2-hydroxy S-ibuprofen-glucuronide [extracellular space] ⇌ 2-hydroxy S-ibuprofen-glucuronide [periplasm] | several | - | - | -
Glucuronate transport in via proton symport (in),2-hydroxy S-ibuprofen-glucuronide, periplasmatic | 2-hydroxy S-ibuprofen-glucuronide [periplasm] + H+ [periplasm] → 2-hydroxy S-ibuprofen-glucuronide [cytosol] + H+ [cytosol] | several | - | - | -
beta-glucuronidase reaction product export,2-hydroxy-S-ibuprofen, periplasmatic | 2-hydroxy-S-ibuprofen [cytosol] → 2-hydroxy-S-ibuprofen [periplasm] | several | - | - | -
2-hydroxy-S-ibuprofen diffusion extracellular to periplasm | 2-hydroxy-S-ibuprofen [extracellular space] ⇌ 2-hydroxy-S-ibuprofen [periplasm] | several | - | - | -
2-Hydroxy Carbamazepine Glucuronide diffusion extracellular to periplasm | 2-Hydroxy Carbamazepine Glucuronide [extracellular space] ⇌ 2-Hydroxy Carbamazepine Glucuronide [periplasm] | several | - | - | -
Glucuronate transport in via proton symport 2-Hydroxy Carbamazepine Glucuronide, periplasmatic | 2-Hydroxy Carbamazepine Glucuronide [periplasm] + H+ [periplasm] → 2-Hydroxy Carbamazepine Glucuronide [cytosol] + H+ [cytosol] | several | - | - | -
beta-glucuronidase reaction product export 2-Hydroxycarbamazepine, periplasmatic | 2-Hydroxycarbamazepine [cytosol] → 2-Hydroxycarbamazepine [periplasm] | several | - | - | -
2-Hydroxycarbamazepine diffusion extracellular to periplasm | 2-Hydroxycarbamazepine [extracellular space] ⇌ 2-Hydroxycarbamazepine [periplasm] | several | - | - | -
2-Hydroxymetronidazole Glucuronide diffusion extracellular to periplasm | 2-Hydroxymetronidazole Glucuronide [extracellular space] ⇌ 2-Hydroxymetronidazole Glucuronide [periplasm] | several | - | - | -
Glucuronate transport in via proton symport 2-Hydroxymetronidazole Glucuronide, periplasmatic | 2-Hydroxymetronidazole Glucuronide [periplasm] + H+ [periplasm] → 2-Hydroxymetronidazole Glucuronide [cytosol] + H+ [cytosol] | several | - | - | -
beta-glucuronidase reaction product export 2-Hydroxymetronidazole, periplasmatic | 2-Hydroxymetronidazole [cytosol] → 2-Hydroxymetronidazole [periplasm] | several | - | - | -
2-Hydroxymetronidazole diffusion extracellular to periplasm | 2-Hydroxymetronidazole [extracellular space] ⇌ 2-Hydroxymetronidazole [periplasm] | several | - | - | -
3-hydroxy S-ibuprofen-glucuronide diffusion extracellular to periplasm | 3-hydroxy S-ibuprofen-glucuronide [extracellular space] ⇌ 3-hydroxy S-ibuprofen-glucuronide [periplasm] | several | - | - | -
Glucuronate transport in via proton symport (in),3-hydroxy S-ibuprofen-glucuronide, periplasmatic | 3-hydroxy S-ibuprofen-glucuronide [periplasm] + H+ [periplasm] → 3-hydroxy S-ibuprofen-glucuronide [cytosol] + H+ [cytosol] | several | - | - | -
beta-glucuronidase reaction product export,3-hydroxy S-ibuprofen, periplasmatic | 3-hydroxy S-ibuprofen [cytosol] → 3-hydroxy S-ibuprofen [periplasm] | several | - | - | -
3-hydroxy S-ibuprofen diffusion extracellular to periplasm | 3-hydroxy S-ibuprofen [extracellular space] ⇌ 3-hydroxy S-ibuprofen [periplasm] | several | - | - | -
beta-glucuronidase reaction product export 3-methoxy-acetaminophen, periplasmatic | 3-methoxy-acetaminophen [cytosol] → 3-methoxy-acetaminophen [periplasm] | several | - | - | -
3-methoxy-acetaminophen diffusion extracellular to periplasm | 3-methoxy-acetaminophen [extracellular space] ⇌ 3-methoxy-acetaminophen [periplasm] | several | - | - | -
3-methyl-2-oxopentanoate diffusion extracellular to periplasm | 3-methyl-2-oxopentanoate [extracellular space] ⇌ 3-methyl-2-oxopentanoate [periplasm] | several | - | - | -
3-Methyl-2-oxopentanoate transport via proton symport reversible, periplasmatic | 3-methyl-2-oxopentanoate [periplasm] + H+ [periplasm] ⇌ 3-methyl-2-oxopentanoate [cytosol] + H+ [cytosol] | several | - | - | -
3-Hydroxy Carbamazepine Glucuronide diffusion extracellular to periplasm | 3-Hydroxy Carbamazepine Glucuronide [extracellular space] ⇌ 3-Hydroxy Carbamazepine Glucuronide [periplasm] | several | - | - | -
Glucuronate transport in via proton symport 3-Hydroxy Carbamazepine Glucuronide, periplasmatic | 3-Hydroxy Carbamazepine Glucuronide [periplasm] + H+ [periplasm] → 3-Hydroxy Carbamazepine Glucuronide [cytosol] + H+ [cytosol] | several | - | - | -
beta-glucuronidase reaction product export 3-Hydroxycarbamazepine, periplasmatic | 3-Hydroxycarbamazepine [cytosol] → 3-Hydroxycarbamazepine [periplasm] | several | - | - | -
3-Hydroxycarbamazepine diffusion extracellular to periplasm | 3-Hydroxycarbamazepine [extracellular space] ⇌ 3-Hydroxycarbamazepine [periplasm] | several | - | - | -
3-Hydroxydesloratadine Glucuronide diffusion extracellular to periplasm | 3-Hydroxydesloratadine Glucuronide [extracellular space] ⇌ 3-Hydroxydesloratadine Glucuronide [periplasm] | several | - | - | -
Glucuronate transport in via proton symport 3-Hydroxydesloratadine Glucuronide, periplasmatic | 3-Hydroxydesloratadine Glucuronide [periplasm] + H+ [periplasm] → 3-Hydroxydesloratadine Glucuronide [cytosol] + H+ [cytosol] | several | - | - | -
beta-glucuronidase reaction product export 3-Hydroxydesloratadine, periplasmatic | 3-Hydroxydesloratadine [cytosol] → 3-Hydroxydesloratadine [periplasm] | several | - | - | -
3-Hydroxydesloratadine diffusion extracellular to periplasm | 3-Hydroxydesloratadine [extracellular space] ⇌ 3-Hydroxydesloratadine [periplasm] | several | - | - | -
3-Hydroxy N-Desethylamiodarone Glucuronide (3-Hydroxy_MDEA_Glc) (M15) diffusion extracellular to periplasm | 3-Hydroxy N-Desethylamiodarone Glucuronide (3-Hydroxy_MDEA_Glc) (M15) [extracellular space] ⇌ 3-Hydroxy N-Desethylamiodarone Glucuronide (3-Hydroxy_MDEA_Glc) (M15) [periplasm] | several | - | - | -
Glucuronate transport in via proton symport 3-Hydroxy N-Desethylamiodarone Glucuronide (3-Hydroxy_MDEA_Glc) (M15), periplasmatic | 3-Hydroxy N-Desethylamiodarone Glucuronide (3-Hydroxy_MDEA_Glc) (M15) [periplasm] + H+ [periplasm] → 3-Hydroxy N-Desethylamiodarone Glucuronide (3-Hydroxy_MDEA_Glc) (M15) [cytosol] + H+ [cytosol] | several | - | - | -
beta-glucuronidase reaction product export 3-Hydroxy N-Desethylamiodarone (3-Hydroxy_MDEA) (M8), periplasmatic | 3-Hydroxy N-Desethylamiodarone (3-Hydroxy_MDEA) (M8) [cytosol] → 3-Hydroxy N-Desethylamiodarone (3-Hydroxy_MDEA) (M8) [periplasm] | several | - | - | -
3-Hydroxy N-Desethylamiodarone (3-Hydroxy_MDEA) (M8) diffusion extracellular to periplasm | 3-Hydroxy N-Desethylamiodarone (3-Hydroxy_MDEA) (M8) [extracellular space] ⇌ 3-Hydroxy N-Desethylamiodarone (3-Hydroxy_MDEA) (M8) [periplasm] | several | - | - | -
3-Hydroxymorphinan O-Glucuronide diffusion extracellular to periplasm | 3-Hydroxymorphinan O-Glucuronide [extracellular space] ⇌ 3-Hydroxymorphinan O-Glucuronide [periplasm] | several | - | - | -
Glucuronate transport in via proton symport 3-Hydroxymorphinan O-Glucuronide, periplasmatic | 3-Hydroxymorphinan O-Glucuronide [periplasm] + H+ [periplasm] → 3-Hydroxymorphinan O-Glucuronide [cytosol] + H+ [cytosol] | several | - | - | -
beta-glucuronidase reaction product export 3-Hydroxymorphinan, periplasmatic | 3-Hydroxymorphinan [cytosol] → 3-Hydroxymorphinan [periplasm] | several | - | - | -
3-Hydroxymorphinan diffusion extracellular to periplasm | 3-Hydroxymorphinan [extracellular space] ⇌ 3-Hydroxymorphinan [periplasm] | several | - | - | -
4-Dehydroxytempol 1-O-Glucuronide diffusion extracellular to periplasm | 4-Dehydroxytempol 1-O-Glucuronide [extracellular space] ⇌ 4-Dehydroxytempol 1-O-Glucuronide [periplasm] | several | - | - | -
Glucuronate transport in via proton symport 4-Dehydroxytempol 1-O-Glucuronide, periplasmatic | 4-Dehydroxytempol 1-O-Glucuronide [periplasm] + H+ [periplasm] → 4-Dehydroxytempol 1-O-Glucuronide [cytosol] + H+ [cytosol] | several | - | - | -
beta-glucuronidase reaction product export 4-Dehydroxytempol, periplasmatic | 4-Dehydroxytempol [cytosol] → 4-Dehydroxytempol [periplasm] | several | - | - | -
4-Dehydroxytempol diffusion extracellular to periplasm | 4-Dehydroxytempol [extracellular space] ⇌ 4-Dehydroxytempol [periplasm] | several | - | - | -
4-OH-midazolam-glucuronide diffusion extracellular to periplasm | 4-OH-midazolam-glucuronide [extracellular space] ⇌ 4-OH-midazolam-glucuronide [periplasm] | several | - | - | -
Glucuronate transport in via proton symport 4-OH-midazolam-glucuronide, periplasmatic | 4-OH-midazolam-glucuronide [periplasm] + H+ [periplasm] → 4-OH-midazolam-glucuronide [cytosol] + H+ [cytosol] | several | - | - | -
beta-glucuronidase reaction product export 4-OH-midazolam, periplasmatic | 4-OH-midazolam [cytosol] → 4-OH-midazolam [periplasm] | several | - | - | -
4-OH-midazolam diffusion extracellular to periplasm | 4-OH-midazolam [extracellular space] ⇌ 4-OH-midazolam [periplasm] | several | - | - | -
4-Hydroxydiclofenac Glucuronide diffusion extracellular to periplasm | 4-Hydroxydiclofenac Glucuronide [extracellular space] ⇌ 4-Hydroxydiclofenac Glucuronide [periplasm] | several | - | - | -
Glucuronate transport in via proton symport 4-Hydroxydiclofenac Glucuronide, periplasmatic | 4-Hydroxydiclofenac Glucuronide [periplasm] + H+ [periplasm] → 4-Hydroxydiclofenac Glucuronide [cytosol] + H+ [cytosol] | several | - | - | -
beta-glucuronidase reaction product export 4-Hydroxydiclofenac, periplasmatic | 4-Hydroxydiclofenac [cytosol] → 4-Hydroxydiclofenac [periplasm] | several | - | - | -
4-Hydroxydiclofenac diffusion extracellular to periplasm | 4-Hydroxydiclofenac [extracellular space] ⇌ 4-Hydroxydiclofenac [periplasm] | several | - | - | -
4-Hydroxybenzyl Ketoprofen Glucuronide diffusion extracellular to periplasm | 4-Hydroxybenzyl Ketoprofen Glucuronide [extracellular space] ⇌ 4-Hydroxybenzyl Ketoprofen Glucuronide [periplasm] | several | - | - | -
Glucuronate transport in via proton symport 4-Hydroxybenzyl Ketoprofen Glucuronide, periplasmatic | 4-Hydroxybenzyl Ketoprofen Glucuronide [periplasm] + H+ [periplasm] → 4-Hydroxybenzyl Ketoprofen Glucuronide [cytosol] + H+ [cytosol] | several | - | - | -
beta-glucuronidase reaction product export 4-Hydroxybenzyl Ketoprofen, periplasmatic | 4-Hydroxybenzyl Ketoprofen [cytosol] → 4-Hydroxybenzyl Ketoprofen [periplasm] | several | - | - | -
4-Hydroxybenzyl Ketoprofen diffusion extracellular to periplasm | 4-Hydroxybenzyl Ketoprofen [extracellular space] ⇌ 4-Hydroxybenzyl Ketoprofen [periplasm] | several | - | - | -
4-Hydroxy Levamisole Glucuronide diffusion extracellular to periplasm | 4-Hydroxy Levamisole Glucuronide [extracellular space] ⇌ 4-Hydroxy Levamisole Glucuronide [periplasm] | several | - | - | -
Glucuronate transport in via proton symport 4-Hydroxy Levamisole Glucuronide, periplasmatic | 4-Hydroxy Levamisole Glucuronide [periplasm] + H+ [periplasm] → 4-Hydroxy Levamisole Glucuronide [cytosol] + H+ [cytosol] | several | - | - | -
beta-glucuronidase reaction product export 4-Hydroxy Levamisole (M1), periplasmatic | 4-Hydroxy Levamisole (M1) [cytosol] → 4-Hydroxy Levamisole (M1) [periplasm] | several | - | - | -
4-Hydroxy Levamisole (M1) diffusion extracellular to periplasm | 4-Hydroxy Levamisole (M1) [extracellular space] ⇌ 4-Hydroxy Levamisole (M1) [periplasm] | several | - | - | -
4-Hydroxymethamphetamine Glucuronide diffusion extracellular to periplasm | 4-Hydroxymethamphetamine Glucuronide [extracellular space] ⇌ 4-Hydroxymethamphetamine Glucuronide [periplasm] | several | - | - | -
Glucuronate transport in via proton symport 4-Hydroxymethamphetamine Glucuronide, periplasmatic | 4-Hydroxymethamphetamine Glucuronide [periplasm] + H+ [periplasm] → 4-Hydroxymethamphetamine Glucuronide [cytosol] + H+ [cytosol] | several | - | - | -
beta-glucuronidase reaction product export 4-Hydroxymethamphetamine, periplasmatic | 4-Hydroxymethamphetamine [cytosol] → 4-Hydroxymethamphetamine [periplasm] | several | - | - | -
4-Hydroxymethamphetamine diffusion extracellular to periplasm | 4-Hydroxymethamphetamine [extracellular space] ⇌ 4-Hydroxymethamphetamine [periplasm] | several | - | - | -
4-Hydroxypropranolol Glucuronide diffusion extracellular to periplasm | 4-Hydroxypropranolol Glucuronide [extracellular space] ⇌ 4-Hydroxypropranolol Glucuronide [periplasm] | several | - | - | -
Glucuronate transport in via proton symport 4-Hydroxypropranolol Glucuronide, periplasmatic | 4-Hydroxypropranolol Glucuronide [periplasm] + H+ [periplasm] → 4-Hydroxypropranolol Glucuronide [cytosol] + H+ [cytosol] | several | - | - | -
beta-glucuronidase reaction product export 4-Hydroxypropanolol, periplasmatic | 4-Hydroxypropanolol [cytosol] → 4-Hydroxypropanolol [periplasm] | several | - | - | -
4-Hydroxypropanolol diffusion extracellular to periplasm | 4-Hydroxypropanolol [extracellular space] ⇌ 4-Hydroxypropanolol [periplasm] | several | - | - | -
4-Hydroxy Triazolam Glucuronide diffusion extracellular to periplasm | 4-Hydroxy Triazolam Glucuronide [extracellular space] ⇌ 4-Hydroxy Triazolam Glucuronide [periplasm] | several | - | - | -
Glucuronate transport in via proton symport 4-Hydroxy Triazolam Glucuronide, periplasmatic | 4-Hydroxy Triazolam Glucuronide [periplasm] + H+ [periplasm] → 4-Hydroxy Triazolam Glucuronide [cytosol] + H+ [cytosol] | several | - | - | -
beta-glucuronidase reaction product export 4-Hydroxytriazolam, periplasmatic | 4-Hydroxytriazolam [cytosol] → 4-Hydroxytriazolam [periplasm] | several | - | - | -
4-Hydroxytriazolam diffusion extracellular to periplasm | 4-Hydroxytriazolam [extracellular space] ⇌ 4-Hydroxytriazolam [periplasm] | several | - | - | -
4-Hydroxyvoriconazole Glucuronide diffusion extracellular to periplasm | 4-Hydroxyvoriconazole Glucuronide [extracellular space] ⇌ 4-Hydroxyvoriconazole Glucuronide [periplasm] | several | - | - | -
Glucuronate transport in via proton symport 4-Hydroxyvoriconazole Glucuronide, periplasmatic | 4-Hydroxyvoriconazole Glucuronide [periplasm] + H+ [periplasm] → 4-Hydroxyvoriconazole Glucuronide [cytosol] + H+ [cytosol] | several | - | - | -
beta-glucuronidase reaction product export 4-Hydroxyvoriconazole, periplasmatic | 4-Hydroxyvoriconazole [cytosol] → 4-Hydroxyvoriconazole [periplasm] | several | - | - | -
4-Hydroxyvoriconazole diffusion extracellular to periplasm | 4-Hydroxyvoriconazole [extracellular space] ⇌ 4-Hydroxyvoriconazole [periplasm] | several | - | - | -
5-hydroxy-fluvastatin-glucuronide diffusion extracellular to periplasm | 5-hydroxy-fluvastatin-glucuronide [extracellular space] ⇌ 5-hydroxy-fluvastatin-glucuronide [periplasm] | several | - | - | -
Glucuronate transport in via proton symport 5-hydroxy-fluvastatin-glucuronide, periplasmatic | 5-hydroxy-fluvastatin-glucuronide [periplasm] + H+ [periplasm] → 5-hydroxy-fluvastatin-glucuronide [cytosol] + H+ [cytosol] | several | - | - | -
beta-glucuronidase reaction product export 5-hydroxy-fluvastatin, periplasmatic | 5-hydroxy-fluvastatin [cytosol] → 5-hydroxy-fluvastatin [periplasm] | several | - | - | -
5-hydroxy-fluvastatin diffusion extracellular to periplasm | 5-hydroxy-fluvastatin [extracellular space] ⇌ 5-hydroxy-fluvastatin [periplasm] | several | - | - | -
5-Hydroxy-Sulfapyridine-O-Glucuronide diffusion extracellular to periplasm | 5-Hydroxy-Sulfapyridine-O-Glucuronide [extracellular space] ⇌ 5-Hydroxy-Sulfapyridine-O-Glucuronide [periplasm] | several | - | - | -
Glucuronate transport in via proton symport 5-Hydroxy-Sulfapyridine-O-Glucuronide, periplasmatic | 5-Hydroxy-Sulfapyridine-O-Glucuronide [periplasm] + H+ [periplasm] → 5-Hydroxy-Sulfapyridine-O-Glucuronide [cytosol] + H+ [cytosol] | several | - | - | -
beta-glucuronidase reaction product export 5-Hydroxy-Sulfapyridine, periplasmatic | 5-Hydroxy-Sulfapyridine [cytosol] → 5-Hydroxy-Sulfapyridine [periplasm] | several | - | - | -
5-Hydroxy-Sulfapyridine diffusion extracellular to periplasm | 5-Hydroxy-Sulfapyridine [extracellular space] ⇌ 5-Hydroxy-Sulfapyridine [periplasm] | several | - | - | -
6-beta-OH-gliclazide-glucuronide diffusion extracellular to periplasm | 6-beta-OH-gliclazide-glucuronide [extracellular space] ⇌ 6-beta-OH-gliclazide-glucuronide [periplasm] | several | - | - | -
Glucuronate transport in via proton symport 6-beta-OH-gliclazide-glucuronide, periplasmatic | 6-beta-OH-gliclazide-glucuronide [periplasm] + H+ [periplasm] → 6-beta-OH-gliclazide-glucuronide [cytosol] + H+ [cytosol] | several | - | - | -
beta-glucuronidase reaction product export 6-beta-OH-gliclazide, periplasmatic | 6-beta-OH-gliclazide [cytosol] → 6-beta-OH-gliclazide [periplasm] | several | - | - | -
6-beta-OH-gliclazide diffusion extracellular to periplasm | 6-beta-OH-gliclazide [extracellular space] ⇌ 6-beta-OH-gliclazide [periplasm] | several | - | - | -
6-hydroxy-fluvastatin-glucuronide diffusion extracellular to periplasm | 6-hydroxy-fluvastatin-glucuronide [extracellular space] ⇌ 6-hydroxy-fluvastatin-glucuronide [periplasm] | several | - | - | -
Glucuronate transport in via proton symport 6-hydroxy-fluvastatin-glucuronide, periplasmatic | 6-hydroxy-fluvastatin-glucuronide [periplasm] + H+ [periplasm] → 6-hydroxy-fluvastatin-glucuronide [cytosol] + H+ [cytosol] | several | - | - | -
beta-glucuronidase reaction product export 6-hydroxy-fluvastatin, periplasmatic | 6-hydroxy-fluvastatin [cytosol] → 6-hydroxy-fluvastatin [periplasm] | several | - | - | -
6-hydroxy-fluvastatin diffusion extracellular to periplasm | 6-hydroxy-fluvastatin [extracellular space] ⇌ 6-hydroxy-fluvastatin [periplasm] | several | - | - | -
7-beta-OH-gliclazide-glucuronide diffusion extracellular to periplasm | 7-beta-OH-gliclazide-glucuronide [extracellular space] ⇌ 7-beta-OH-gliclazide-glucuronide [periplasm] | several | - | - | -
Glucuronate transport in via proton symport (in),7-beta-OH-gliclazide-glucuronide, periplasmatic | 7-beta-OH-gliclazide-glucuronide [periplasm] + H+ [periplasm] → 7-beta-OH-gliclazide-glucuronide [cytosol] + H+ [cytosol] | several | - | - | -
beta-glucuronidase reaction product export,7-beta-OH-gliclazide, periplasmatic | 7-beta-OH-gliclazide [cytosol] → 7-beta-OH-gliclazide [periplasm] | several | - | - | -
7-beta-OH-gliclazide diffusion extracellular to periplasm | 7-beta-OH-gliclazide [extracellular space] ⇌ 7-beta-OH-gliclazide [periplasm] | several | - | - | -
7-hydroxy-Efavirenz Glucuronide diffusion extracellular to periplasm | 7-hydroxy-Efavirenz Glucuronide [extracellular space] ⇌ 7-hydroxy-Efavirenz Glucuronide [periplasm] | several | - | - | -
Glucuronate transport in via proton symport 7-hydroxy-Efavirenz Glucuronide, periplasmatic | 7-hydroxy-Efavirenz Glucuronide [periplasm] + H+ [periplasm] → 7-hydroxy-Efavirenz Glucuronide [cytosol] + H+ [cytosol] | several | - | - | -
beta-glucuronidase reaction product export 7-hydroxy-Efavirenz, periplasmatic | 7-hydroxy-Efavirenz [cytosol] → 7-hydroxy-Efavirenz [periplasm] | several | - | - | -
7-hydroxy-Efavirenz diffusion extracellular to periplasm | 7-hydroxy-Efavirenz [extracellular space] ⇌ 7-hydroxy-Efavirenz [periplasm] | several | - | - | -
8,14-Dihydroxyefavirenz Glucuronide diffusion extracellular to periplasm | 8,14-Dihydroxyefavirenz Glucuronide [extracellular space] ⇌ 8,14-Dihydroxyefavirenz Glucuronide [periplasm] | several | - | - | -
Glucuronate transport in via proton symport 8 14-Dihydroxyefavirenz Glucuronide, periplasmatic | 8,14-Dihydroxyefavirenz Glucuronide [periplasm] + H+ [periplasm] → 8,14-Dihydroxyefavirenz Glucuronide [cytosol] + H+ [cytosol] | several | - | - | -
beta-glucuronidase reaction product export 8 14-Dihydroxyefavirenz, periplasmatic | 8,14-Dihydroxyefavirenz [cytosol] → 8,14-Dihydroxyefavirenz [periplasm] | several | - | - | -
8,14-Dihydroxyefavirenz diffusion extracellular to periplasm | 8,14-Dihydroxyefavirenz [extracellular space] ⇌ 8,14-Dihydroxyefavirenz [periplasm] | several | - | - | -
8-hydroxy-Efavirenz Glucuronide diffusion extracellular to periplasm | 8-hydroxy-Efavirenz Glucuronide [extracellular space] ⇌ 8-hydroxy-Efavirenz Glucuronide [periplasm] | several | - | - | -
Glucuronate transport in via proton symport 8-hydroxy-Efavirenz Glucuronide, periplasmatic | 8-hydroxy-Efavirenz Glucuronide [periplasm] + H+ [periplasm] → 8-hydroxy-Efavirenz Glucuronide [cytosol] + H+ [cytosol] | several | - | - | -
beta-glucuronidase reaction product export 8-hydroxy-Efavirenz, periplasmatic | 8-hydroxy-Efavirenz [cytosol] → 8-hydroxy-Efavirenz [periplasm] | several | - | - | -
8-hydroxy-Efavirenz diffusion extracellular to periplasm | 8-hydroxy-Efavirenz [extracellular space] ⇌ 8-hydroxy-Efavirenz [periplasm] | several | - | - | -
acetaldehyde diffusion extracellular to periplasm | Acetaldehyde [extracellular space] ⇌ Acetaldehyde [periplasm] | several | - | - | -
Acetaldehyde Reversible Transport, periplasmatic | Acetaldehyde [periplasm] ⇌ Acetaldehyde [cytosol] | several | - | - | -
N-acetyl-D-glucosamine diffusion extracellular to periplasm | N-acetyl-D-glucosamine [extracellular space] ⇌ N-acetyl-D-glucosamine [periplasm] | several | - | - | -
N-acetylglucosamine transport via proton symport irreversible, periplasmatic | N-acetyl-D-glucosamine [periplasm] + H+ [periplasm] → N-acetyl-D-glucosamine [cytosol] + H+ [cytosol] | several | - | - | -
N-Acetyl-D-glucosamine transport via PEP:Pyr PTS, periplasmatic | N-acetyl-D-glucosamine [periplasm] + Phosphoenolpyruvate [cytosol] → N-acetyl-D-glucosamine 6-phosphate(2-) [cytosol] + Pyruvate [cytosol] | several | - | - | -
Transport of Pyruvate Reversible via Proton Symport, periplasmatic | H+ [periplasm] + Pyruvate [periplasm] ⇌ H+ [cytosol] + Pyruvate [cytosol] | several | - | - | -
Acetaminophen glucuronide diffusion extracellular to periplasm | Acetaminophen glucuronide [extracellular space] ⇌ Acetaminophen glucuronide [periplasm] | several | - | - | -
Glucuronate transport in via proton symport Acetaminophen glucuronide, periplasmatic | Acetaminophen glucuronide [periplasm] + H+ [periplasm] → Acetaminophen glucuronide [cytosol] + H+ [cytosol] | several | - | - | -
Acetaminophen Glucuronide diffusion extracellular to periplasm | Acetaminophen Glucuronide [extracellular space] ⇌ Acetaminophen Glucuronide [periplasm] | several | - | - | -
Glucuronate transport in via proton symport Acetaminophen Glucuronide, periplasmatic | Acetaminophen Glucuronide [periplasm] + H+ [periplasm] → Acetaminophen Glucuronide [cytosol] + H+ [cytosol] | several | - | - | -
beta-glucuronidase reaction product export Acetaminophen, periplasmatic | acetaminophen/ paracetamol [cytosol] → acetaminophen/ paracetamol [periplasm] | several | - | - | -
acetaminophen/ paracetamol diffusion extracellular to periplasm | acetaminophen/ paracetamol [extracellular space] ⇌ acetaminophen/ paracetamol [periplasm] | several | - | - | -
Acetyl 4-Aminobenzoylglycine Glucuronide diffusion extracellular to periplasm | Acetyl 4-Aminobenzoylglycine Glucuronide [extracellular space] ⇌ Acetyl 4-Aminobenzoylglycine Glucuronide [periplasm] | several | - | - | -
Glucuronate transport in via proton symport Acetyl 4-Aminobenzoylglycine Glucuronide, periplasmatic | Acetyl 4-Aminobenzoylglycine Glucuronide [periplasm] + H+ [periplasm] → Acetyl 4-Aminobenzoylglycine Glucuronide [cytosol] + H+ [cytosol] | several | - | - | -
beta-glucuronidase reaction product export Acetyl 4-Aminobenzoylglycine, periplasmatic | Acetyl 4-Aminobenzoylglycine [cytosol] → Acetyl 4-Aminobenzoylglycine [periplasm] | several | - | - | -
Acetyl 4-Aminobenzoylglycine diffusion extracellular to periplasm | Acetyl 4-Aminobenzoylglycine [extracellular space] ⇌ Acetyl 4-Aminobenzoylglycine [periplasm] | several | - | - | -
acetate diffusion extracellular to periplasm | Acetate [extracellular space] ⇌ Acetate [periplasm] | several | - | - | -
acetate transporter, periplasmatic | Acetate [periplasm] ⇌ Acetate [cytosol] | several | - | - | -
Adenosylcobalamin diffusion extracellular to periplasm | Adenosylcobalamin [extracellular space] ⇌ Adenosylcobalamin [periplasm] | several | - | - | -
Adenosylcobalamin transport via ABC system, periplasmatic | Adenosylcobalamin [periplasm] + ATP [cytosol] + H2O [cytosol] → Adenosylcobalamin [cytosol] + ADP [cytosol] + H+ [cytosol] + phosphate [cytosol] | several | - | - | -
L-alanyl-L-aspartate diffusion extracellular to periplasm | L-alanyl-L-aspartate [extracellular space] ⇌ L-alanyl-L-aspartate [periplasm] | several | - | - | -
L-alanyl-L-aspartate transport via ABC system, periplasmatic | L-alanyl-L-aspartate [periplasm] + ATP [cytosol] + H2O [cytosol] → ADP [cytosol] + L-alanyl-L-aspartate [cytosol] + H+ [cytosol] + phosphate [cytosol] | several | - | - | -
L-alanyl-L-glutamine diffusion extracellular to periplasm | L-alanyl-L-glutamine [extracellular space] ⇌ L-alanyl-L-glutamine [periplasm] | several | - | - | -
L-alanyl-L-glutamine transport via ABC system, periplasmatic | L-alanyl-L-glutamine [periplasm] + ATP [cytosol] + H2O [cytosol] → ADP [cytosol] + L-alanyl-L-glutamine [cytosol] + H+ [cytosol] + phosphate [cytosol] | several | - | - | -
L-alanyl-L-glutamate diffusion extracellular to periplasm | L-alanyl-L-glutamate [extracellular space] ⇌ L-alanyl-L-glutamate [periplasm] | several | - | - | -
L-alanyl-L-glutamate transport via ABC system, periplasmatic | L-alanyl-L-glutamate [periplasm] + ATP [cytosol] + H2O [cytosol] → ADP [cytosol] + L-alanyl-L-glutamate [cytosol] + H+ [cytosol] + phosphate [cytosol] | several | - | - | -
L-alanylglycine diffusion extracellular to periplasm | L-alanylglycine [extracellular space] ⇌ L-alanylglycine [periplasm] | several | - | - | -
L-alanylglycine transport via ABC system, periplasmatic | L-alanylglycine [periplasm] + ATP [cytosol] + H2O [cytosol] → ADP [cytosol] + L-alanylglycine [cytosol] + H+ [cytosol] + phosphate [cytosol] | several | - | - | -
L-alanyl-L-histidine diffusion extracellular to periplasm | L-alanyl-L-histidine [extracellular space] ⇌ L-alanyl-L-histidine [periplasm] | several | - | - | -
L-alanyl-L-histidine transport via ABC system, periplasmatic | L-alanyl-L-histidine [periplasm] + ATP [cytosol] + H2O [cytosol] → ADP [cytosol] + L-alanyl-L-histidine [cytosol] + H+ [cytosol] + phosphate [cytosol] | several | - | - | -
L-alanyl-L-leucine diffusion extracellular to periplasm | L-alanyl-L-leucine [extracellular space] ⇌ L-alanyl-L-leucine [periplasm] | several | - | - | -
L-alanyl-L-leucine transport via ABC system, periplasmatic | L-alanyl-L-leucine [periplasm] + ATP [cytosol] + H2O [cytosol] → ADP [cytosol] + L-alanyl-L-leucine [cytosol] + H+ [cytosol] + phosphate [cytosol] | several | - | - | -
L-alanyl-L-threonine diffusion extracellular to periplasm | L-alanyl-L-threonine [extracellular space] ⇌ L-alanyl-L-threonine [periplasm] | several | - | - | -
L-alanyl-L-threonine transport via ABC system, periplasmatic | L-alanyl-L-threonine [periplasm] + ATP [cytosol] + H2O [cytosol] → ADP [cytosol] + L-alanyl-L-threonine [cytosol] + H+ [cytosol] + phosphate [cytosol] | several | - | - | -
L-alanine diffusion extracellular to periplasm | L-alanine [extracellular space] ⇌ L-alanine [periplasm] | several | - | - | -
Alanine-Sodium symporter, periplasmatic | L-alanine [periplasm] + Sodium [periplasm] ⇌ L-alanine [cytosol] + Sodium [cytosol] | several | - | - | -
Allantoin diffusion extracellular to periplasm | Allantoin [extracellular space] ⇌ Allantoin [periplasm] | several | - | - | -
Allatoin transport in via proton symport, periplasmatic | Allantoin [periplasm] + H+ [periplasm] ⇌ Allantoin [cytosol] + H+ [cytosol] | several | - | - | -
4-Hydroxyalprazolam Glucuronide diffusion extracellular to periplasm | 4-Hydroxyalprazolam Glucuronide [extracellular space] ⇌ 4-Hydroxyalprazolam Glucuronide [periplasm] | several | - | - | -
Glucuronate transport in via proton symport 4-Hydroxyalprazolam Glucuronide, periplasmatic | 4-Hydroxyalprazolam Glucuronide [periplasm] + H+ [periplasm] → 4-Hydroxyalprazolam Glucuronide [cytosol] + H+ [cytosol] | several | - | - | -
beta-glucuronidase reaction product export 4-Hydroxyalprazolam, periplasmatic | 4-Hydroxyalprazolam [cytosol] → 4-Hydroxyalprazolam [periplasm] | several | - | - | -
4-Hydroxyalprazolam diffusion extracellular to periplasm | 4-Hydroxyalprazolam [extracellular space] ⇌ 4-Hydroxyalprazolam [periplasm] | several | - | - | -
Alpha-Hydroxyalprazolam Glucuronide diffusion extracellular to periplasm | Alpha-Hydroxyalprazolam Glucuronide [extracellular space] ⇌ Alpha-Hydroxyalprazolam Glucuronide [periplasm] | several | - | - | -
Glucuronate transport in via proton symport Alpha-Hydroxyalprazolam Glucuronide, periplasmatic | Alpha-Hydroxyalprazolam Glucuronide [periplasm] + H+ [periplasm] → Alpha-Hydroxyalprazolam Glucuronide [cytosol] + H+ [cytosol] | several | - | - | -
beta-glucuronidase reaction product export Alpha-Hydroxyalprazolam, periplasmatic | Alpha-Hydroxyalprazolam [cytosol] → Alpha-Hydroxyalprazolam [periplasm] | several | - | - | -
Alpha-Hydroxyalprazolam diffusion extracellular to periplasm | Alpha-Hydroxyalprazolam [extracellular space] ⇌ Alpha-Hydroxyalprazolam [periplasm] | several | - | - | -
Desmethylalfentanil Glucuronide (AM14 Glucuronide) diffusion extracellular to periplasm | Desmethylalfentanil Glucuronide (AM14 Glucuronide) [extracellular space] ⇌ Desmethylalfentanil Glucuronide (AM14 Glucuronide) [periplasm] | several | - | - | -

Subsystem: Transport, periplasmatic